Drug metabolism in Enterococcus faecium UAA1280
Subsystem of AGORA2 Enterococcus faecium UAA1280, a genome-scale metabolic model of Enterococcus faecium UAA1280, version 2.01. It holds 4 reactions and 3 genes.

reaction | equation | compartment | EC | gene rule | PMID
Chloramphenicol Microbiota nitroreduction | Chloramphenicol + H+ + NADPH ⇌ H2O + NADP+ + Nitrosochloramphenicol | cytosol | - | 1158553.3.2343.peg | -
Clonazepam Microbiota nitroreduction | Clonazepam + 3 H+ + 3 NADPH ⇌ 7-Aminoclonazepam + 2 H2O + 3 NADP+ | cytosol | - | 1158553.3.2343.peg | -
Cytidine Deaminase (Gemcitabine) | Gemcitabine + H2O + H+ → 2,2-Difluorodeoxyuridine + Ammonium | cytosol | - | 1158553.3.1910.peg or 1158553.3.67.peg | -
Nitrazepam Microbiota nitroreduction | 3 H+ + 3 NADPH + Nitrazepam, Benzalin, Neozepam ⇌ 7-Amino Nitrozepam + 2 H2O + 3 NADP+ | cytosol | - | 1158553.3.2343.peg | -